Anthocyanin biosynthesis in Lactobacillus johnsonii
Subsystem of Lactobacillus johnsonii strain UMNLJ94 (Tjmoutinho/Lactobacillus), a genome-scale metabolic model of Lactobacillus johnsonii. It holds 6 reactions and 1 gene.
The model file names no subsystems; reactions are grouped by the subsystem or pathway that their identifiers have in BiGG, VMH, KEGG or MetaCyc, so a group may be only a fragment of its pathway.

1. hydroxycinnamoyl-CoA:anthocyanidin 3,5-diglucoside 5-O-glucoside-6'''-O-hydroxycinnamoyltransferase (rxn07670_c), EC 2.3.1.153
   4-Coumaroyl-CoA + Pelargonin <=> CoA + Pelargonidin 3-O-beta-D-glucoside 5-O-(6-coumaroyl-beta-D-glucoside)  (cytosol)
   Genes: 33959_._347_._peg_._716

2. hydroxycinnamoyl-CoA:anthocyanidin 3,5-diglucoside 5-O-glucoside-6'''-O-hydroxycinnamoyltransferase (rxn07721_c), EC 2.3.1.153
   Caffeoyl-CoA + Cyanin <=> CoA + Cyanidin 3-glucoside 5-caffeoylglucoside  (cytosol)
   Genes: 33959_._347_._peg_._716

3. hydroxycinnamoyl-CoA:anthocyanidin 3,5-diglucoside 5-O-glucoside-6'''-O-hydroxycinnamoyltransferase (rxn07734_c), EC 2.3.1.153
   Caffeoyl-CoA + Delphin <=> CoA + Delphinidin 3-glucoside 5-caffoyl-glucoside  (cytosol)
   Genes: 33959_._347_._peg_._716

4. hydroxycinnamoyl-CoA:anthocyanidin 3,5-diglucoside 5-O-glucoside-6'''-O-hydroxycinnamoyltransferase (rxn07673_c), EC 2.3.1.153
   4-Coumaroyl-CoA + Delphin <=> CoA + Delphinidin 3-O-beta-D-glucoside 5-O-(6-coumaroyl-beta-D-glucoside)  (cytosol)
   Genes: 33959_._347_._peg_._716

5. hydroxycinnamoyl-CoA:anthocyanidin 3,5-diglucoside 5-O-glucoside-6'''-O-hydroxycinnamoyltransferase (rxn07720_c), EC 2.3.1.153
   Caffeoyl-CoA + Pelargonin <=> CoA + Pelargonidin 3-glucoside 5-caffeoylglucoside  (cytosol)
   Genes: 33959_._347_._peg_._716

6. hydroxycinnamoyl-CoA:anthocyanidin 3,5-diglucoside 5-O-glucoside-6'''-O-hydroxycinnamoyltransferase (rxn07672_c), EC 2.3.1.153
   4-Coumaroyl-CoA + Cyanin <=> CoA + Cyanidin 3-O-beta-D-glucoside 5-O-(6-coumaroyl-beta-D-glucoside)  (cytosol)
   Genes: 33959_._347_._peg_._716